A KEGG organism pathway
Organism: Halomonas sp. GFAJ-1 (Prokaryotes > Bacteria > other Gammaproteobacteria > Halomonas)
Derived from the reference map by orthology, which does not show that the pathway is active here.

[Reaction sequence 1]
(1) Uracil <=> 5,6-Dihydrouracil. 5,6-Dihydrouracil + NAD+ <=> Uracil + NADH + H+ (R00977, EC 1.3.1.1). Catalysed by dihydropyrimidine dehydrogenase (NAD+) subunit PreT: BB497_05875; dihydropyrimidine dehydrogenase (NAD+) subunit PreA: BB497_05870.
(2) 5,6-Dihydrouracil <=> 3-Ureidopropionate. 5,6-Dihydrouracil + H2O <=> 3-Ureidopropionate (R02269, EC 3.5.2.2). Catalysed by dihydropyrimidinase: BB497_05880.
(3) 3-Ureidopropionate <=> beta-Alanine. 3-Ureidopropionate + H2O <=> beta-Alanine + CO2 + Ammonia (R00905, EC 3.5.1.6). Catalysed by beta-ureidopropionase: BB497_05885; beta-ureidopropionase / N-carbamoyl-L-amino-acid hydrolase: BB497_05820.
(4) New starting compound: Thymine => (R)-5,6-Dihydrothymine. (R)-5,6-Dihydrothymine + NAD+ <=> Thymine + NADH + H+ (R11026, EC 1.3.1.1). Catalysed by dihydropyrimidine dehydrogenase (NAD+) subunit PreT: BB497_05875; dihydropyrimidine dehydrogenase (NAD+) subunit PreA: BB497_05870.
(5) (R)-5,6-Dihydrothymine => (R)-3-Ureidoisobutyrate. (R)-5,6-Dihydrothymine + H2O <=> (R)-3-Ureidoisobutyrate (R03055, EC 3.5.2.2). Catalysed by dihydropyrimidinase: BB497_05880.
(6) (R)-3-Ureidoisobutyrate => (R)-3-Amino-2-methylpropanoate. (R)-3-Ureidoisobutyrate + H2O <=> (R)-3-Amino-2-methylpropanoate + CO2 + Ammonia (R04666, EC 3.5.1.6). Catalysed by beta-ureidopropionase: BB497_05885; beta-ureidopropionase / N-carbamoyl-L-amino-acid hydrolase: BB497_05820.

[Further reactions]
Propenoyl-CoA <=> 3-Hydroxypropionyl-CoA. 3-Hydroxypropionyl-CoA <=> Propenoyl-CoA + H2O (R03045, EC 4.2.1.17). Catalysed by enoyl-CoA hydratase: BB497_05325; 3-hydroxyacyl-CoA dehydrogenase / enoyl-CoA hydratase / 3-hydroxybutyryl-CoA epimerase / enoyl-CoA isomerase: BB497_14595.
3-Oxopropanoate => Acetyl-CoA. 3-Oxopropanoate + CoA + NAD+ <=> Acetyl-CoA + CO2 + NADH + H+ (R00705, EC 1.2.1.18, 1.2.1.27). Catalysed by malonate-semialdehyde dehydrogenase (acetylating) / methylmalonate-semialdehyde dehydrogenase: BB497_05845, BB497_07920, BB497_15975.
3-Oxopropanoate => Acetyl-CoA. 3-Oxopropanoate + CoA + NADP+ <=> Acetyl-CoA + CO2 + NADPH + H+ (R00706, EC 1.2.1.18). Catalysed by malonate-semialdehyde dehydrogenase (acetylating) / methylmalonate-semialdehyde dehydrogenase: BB497_05845, BB497_07920, BB497_15975.
3-Oxopropanoate <=> beta-Alanine. L-Alanine + 3-Oxopropanoate <=> Pyruvate + beta-Alanine (R00907, EC 2.6.1.18). Catalysed by beta-alanine--pyruvate transaminase: BB497_05840.
beta-Alanine <=> 3-Oxopropanoate. beta-Alanine + 2-Oxoglutarate <=> 3-Oxopropanoate + L-Glutamate (R00908, EC 2.6.1.19). Catalysed by 4-aminobutyrate aminotransferase / (S)-3-amino-2-methylpropionate transaminase / 5-aminovalerate transaminase: BB497_05750, BB497_00415.
beta-Alanine => Pantothenate. ATP + (R)-Pantoate + beta-Alanine <=> AMP + Diphosphate + Pantothenate (R02473, EC 6.3.2.1). Catalysed by pantoate--beta-alanine ligase: BB497_06135.
L-Aspartate => beta-Alanine. L-Aspartate <=> beta-Alanine + CO2 (R00489, EC 4.1.1.11, 4.1.1.15). Catalysed by aspartate 1-decarboxylase: BB497_06130; glutamate decarboxylase: BB497_10040.

This pathway is beta-Alanine metabolism - Halomonas sp. GFAJ-1.
KEGG pathway hag00410
Class: Metabolism > Metabolism of other amino acids

[Modules complete in this genome]
Pyrimidine degradation, uracil => beta-alanine, thymine => 3-aminoisobutanoate (M00046)
